AGORA2 Enterococcus faecium D344SRF, a genome-scale metabolic model of Enterococcus faecium D344SRF: subsystems with one or two reactions

Chlorocyclohexane and chlorobenzene degradation
- 2-Chloro-cis,cis-muconate + proton ⇌ Hydrochloric Acid + trans-4-Carboxymethylenebut-2-en-4-olide in the cytosol. 2-chloro-2,5-dihydro-5-oxofuran-2-acetate lyase (decyclizing), encoded by WP_002318121.1 or WP_002319742.1.
- 2-Chloro-2,5-dihydro-5-oxofuran-2-acetate ⇌ 3-Chloro-cis,cis-muconate + proton in the cytosol. (2R)-2-chloro-2,5-dihydro-5-oxofuran-2-acetate lyase (ring-opening), encoded by WP_002318121.1 or WP_002319742.1.

Benzoate degradation
- 2-Hydroxymuconate ⇌ 4-Oxalocrotonate in the cytosol. 4-oxalocrotonate tautomerase (EC 5.3.2.6), encoded by EDAG_RS09355 or E6A31_RS04380 [WP_002287649.1].
- 2-Carboxy-2,5-dihydro-5-oxofuran-2-acetate + proton → 5-Oxo-4,5-dihydrofuran-2-acetate + Carbon dioxide in the cytosol. 4-carboxymuconolactone decarboxylase (EC 4.1.1.44), encoded by WP_002296337.1 or EDAG_RS14070.

Aminobenzoate degradation
- 4-nitrophenyl phosphate(2-) + Water → proton + hydrogenphosphate + 4-Hydroxynitrobenzene, p-Nitrophenol in the cytosol. 4-Nitrophenyl phosphate phosphohydrolase (EC 3.1.3.1, 3.1.3.2, 3.1.3.41), encoded by WP_002288584.1.
- Aryl dialkyl phosphate + Water ⇌ Dialkyl phosphate + proton + Phenol in the cytosol. Aryl dialkyl phosphate hydrolase, encoded by WP_002317791.1 or EDAG_RS14230.

Methane metabolism
- D-arabino-6-Phospho-hex-3-ulose ⇌ D-Fructose 6-phosphate in the cytosol. 6-phospho-3-hexuloisomerase (EC 5.3.1.27), encoded by EDAG_RS19040 or WP_002299156.1.

Butanoate metabolism
- (S)-2-Acetolactate + proton → (R)-Acetoin + Carbon dioxide in the cytosol. acetolactate decarboxylase (EC 4.1.1.5), encoded by EDAG_RS17825.
- (R)-Acetoin + Coenzyme A + Nicotinamide adenine dinucleotide ⇌ Acetaldehyde + Acetyl-CoA + proton + Nicotinamide adenine dinucleotide - reduced in the cytosol. acetoin dehydrogenase complex (EC 2.3.1.190), no gene assigned.

Zeatin biosynthesis
- O-Acetyl-L-serine + trans-Zeatin ⇌ Acetate + proton + Lupinate in the cytosol. O-Acetyl-L-serine acetate-lyase (adding N6-substituted adenine), encoded by WP_002317641.1.

Atrazine degradation
- Biuret + Water ⇌ Allophanate + Ammonium in the cytosol. biuret amidohydrolase, encoded by def [WP_002289284.1] or def [WP_002287369.1] or EDAG_RS08385 or EDAG_RS12745.
- Biuret + Water + proton ⇌ Carbon dioxide + Ammonium + Urea in the cytosol. Biuret amidohydrolase, encoded by EDAG_RS12745 or EDAG_RS08385 or def [WP_002287369.1] or def [WP_002289284.1].

C5-branched dibasic acid metabolism
- (3S)-Citryl-CoA ⇌ Acetyl-CoA + proton + Oxaloacetate in the cytosol. (3S)-citryl-CoA oxaloacetate-lyase (acetyl-CoA-forming), encoded by mltG [WP_002295410.1].
- 2-Oxobutanoate + Carbon dioxide ⇌ proton + Methyloxaloacetate in the cytosol. methyloxaloacetate carboxy-lyase (2-oxobutanoate-forming), encoded by WP_002298303.1 or EDAG_RS09685.

Toluene degradation
- 4-Methylmuconolactone ⇌ 3-Methylmuconolactone in the cytosol. 4-Carboxymethyl-4-methylbut-2-en-1,4-olide methylmutase, encoded by purE [WP_002303771.1].

Heme synthesis
- Coproporphyrinogen III + 2 proton + O2 → 2 Carbon dioxide + 2 Water + Protoporphyrinogen IX in the cytosol. Coproporphyrinogen Oxidase (O2 Required) (EC 1.3.3.3), encoded by EDAG_RS15580.

Histidine metabolism
- N-Formimidoyl-L-glutamate + Water + proton → Formamide + L-glutamate in the cytosol. formimidoylglutamase (EC 3.5.3.8), encoded by EDAG_RS12215.
- Water + N-Formyl-L-aspartate ⇌ L-aspartate + Formate in the cytosol. N-Formyl-L-aspartate amidohydrolase, encoded by EDAG_RS10695.

Heparan sulfate degradation
- Water + Lactulose → D-Fructose + D-Galactose in the cytosol. B-galactosidase (Lactulose), encoded by 565665.3.969_13.peg or 565665.3.970_14.peg.

Geraniol degradation
- Geranyl diphosphate + Water ⇌ (3R)-Linalool + Diphosphate in the cytosol. geranyl-diphosphate diphosphate-lyase [(3R)-linalool-forming], encoded by WP_002291069.1 or EDAG_RS13060.
- Water + Nicotinamide adenine dinucleotide + trans-Citral ⇌ Geranic acid + 2 proton + Nicotinamide adenine dinucleotide - reduced in the cytosol. geranial:NAD+ oxidoreductase, encoded by E6A31_RS02070 [WP_002286873.1] or EDAG_RS14915.

tRNA Charging
- ATP + L-glutamate + tRNA (Glu) → AMP + L-Glutamyl-tRNA(Glu) + Diphosphate in the cytosol. Glutamyl-tRNA synthetase (EC 6.1.1.17), encoded by EDAG_RS08210.

Glycosphingolipid metabolism
- gibberellin A1(1-) + Water → GA2 + D-Galactose in the cytosol. Beta-Galactosidase (EC 3.2.1.23), encoded by E6A31_RS07475 [WP_002289516.1].

Arachidonic acid metabolism
- 5(S)-HPETE(1-) + 2 Reduced glutathione → 5(S)-HETE + Oxidized glutathione + Water in the cytosol. Glutathione Peroxidase (EC 1.11.1.9), encoded by E6A31_RS02015 [WP_002289440.1].

Biosynthesis of siderophore group nonribosomal peptides
- Water + Isochorismate → 2,3-Dihydro-2,3-dihydroxybenzoate + Pyruvate in the cytosol. isochorismatase (EC 3.3.2.1), encoded by WP_002300333.1 or WP_002298881.1 or EDAG_RS18875 or WP_002298485.1.

Histone phosphorylation
- Protein serine ⇌ [Protein]-D-serine in the cytosol. [Protein]-L-serine epimerase, encoded by racE [WP_002317207.1] or EDAG_RS12335.
- ATP + Protein histidine → ADP + proton + Protein N-pros-phosphohistidine in the cytosol. ATP:protein-L-histidine N(pi)-phosphotransferase, encoded by E6A31_RS11830 [WP_002286171.1] or EDAG_RS13885.

Limonene and pinene degradation
- cis-2-Methyl-5-isopropylhexa-2,5-dienal + Water + Nicotinamide adenine dinucleotide ⇌ cis-2-Methyl-5-isopropylhexa-2,5-dienoic acid + 2 proton + Nicotinamide adenine dinucleotide - reduced in the cytosol. cis-2-Methyl-5-isopropylhexa-2,5-dienal dehydrogenase, encoded by EDAG_RS14915 or E6A31_RS02070 [WP_002286873.1].
- Water + Nicotinamide adenine dinucleotide + trans-2-Methyl-5-isopropylhexa-2,5-dienal ⇌ 2 proton + Nicotinamide adenine dinucleotide - reduced + trans-2-Methyl-5-isopropylhexa-2,5-dienoic acid in the cytosol. trans-2-Methyl-5-isopropylhexa-2,5-dienal dehydrogenase, encoded by E6A31_RS02070 [WP_002286873.1] or EDAG_RS14915.

Unassigned
- proton + Oxaloacetate → Carbon dioxide + Pyruvate in the cytosol. Oxaloacetate Decarboxylase (EC 1.1.1.38, 1.1.1.40, 4.1.1.-, 4.1.1.3), encoded by WP_002298303.1 or EDAG_RS09685.
- ATP + D-glycerate → 3-Phospho-D-glycerate + ADP + proton in the cytosol. ATP:(R)-Glycerate 3-Phosphotransferase Ec:2.7.1.31, encoded by WP_002318025.1 or EDAG_RS20195 or EDAG_RS14775.

Cyanoamino acid metabolism
- (Z)-Phenylacetaldehyde oxime ⇌ Benzyl cyanide + Water in the cytosol. (Z)-phenylacetaldehyde-oxime hydro-lyase, encoded by WP_002294207.1 or EDAG_RS09445.

Aminophosphonate metabolism
- Water + Phosphonoacetaldehyde → Acetaldehyde + hydrogenphosphate in the cytosol. phosphonoacetaldehyde hydrolase (EC 3.11.1.1), encoded by EDAG_RS14230 or WP_002317791.1.

Oxidative phosphorylation
- Water + Diphosphate → proton + 2 hydrogenphosphate in the cytosol. Inorganic Diphosphatase (EC 3.6.1.1), encoded by E6A31_RS05330 [WP_002289263.1] or EDAG_RS08915.

Lipoate metabolism
- ATP + Lipoate ⇌ lipoyl-AMP(1-) + Diphosphate in the cytosol. RE1944 (EC 2.3.1.65), encoded by EDAG_RS17040.

Isoquinoline alkaloid biosynthesis
- 1,2-Dehydroreticulinium + Nicotinamide adenine dinucleotide phosphate - reduced ⇌ Nicotinamide adenine dinucleotide phosphate + (R)-Reticuline in the cytosol. (R)-reticuline:NADP+ oxidoreductase, encoded by E6A31_RS08320 [WP_002293714.1] or WP_002288856.1.

ROS detoxification
- 2 proton + 2 superoxide → Hydrogen peroxide + O2 in the cytosol. Superoxide Dismutase (EC 1.15.1.1), encoded by EDAG_RS09125.
- Hydrogen peroxide + Reduced thioredoxin → 2 Water + Oxidized thioredoxin in the cytosol. hydrogen peroxide reductase (thioredoxin) (EC 1.11.1.7), encoded by EDAG_RS11120 or WP_002287818.1.

Taurine and hypotaurine metabolism
- Water + Hypotaurine + Nicotinamide adenine dinucleotide ⇌ proton + Nicotinamide adenine dinucleotide - reduced + Taurine in the cytosol. Hypotaurine:NAD+ Oxidoreductase, encoded by WP_002299388.1.

CoA catabolism
- N-[(R)-pantothenoyl]-L-cysteinate + ATP ⇌ N-((R)-4-Phosphopantothenoyl)-L-cysteine + ADP + proton in the cytosol. ATP:Pantothenate 4-Phosphotransferase (EC 2.7.1.33), encoded by EDAG_RS10220.

Bile acid synthesis
- Nicotinamide adenine dinucleotide + 5beta-cholestane-3alpha,7alpha,26-triol ⇌ proton + Nicotinamide adenine dinucleotide - reduced + 3alpha,7alpha-dihydroxy-5beta-cholestan-26-al in the cytosol. Alcohol Dehydrogenase Bile Acid Biosynthesis, encoded by WP_002298358.1 or E6A31_RS13330 [WP_002288131.1] or EDAG_RS12930 or WP_002299903.1 or EDAG_RS09585.